One subsystem of Mycoplasma_L_sp__NWS_MAG_00007__testmultiplegenomes_RAST_fbamodel_SEED_model (TheMEMOLab/SalmonMicrobialGenomeAtlas_SMGA), a genome-scale metabolic model of an organism or community that the file does not name: 4 reactions and 3 genes.
The model file names no subsystems; reactions are grouped by the subsystem or pathway that their identifiers have in BiGG, VMH, KEGG or MetaCyc, so a group may be only a fragment of its pathway.

- NADP + dTDP-rhamnose <-> NADPH + H+ + dTDP-4-oxo-L-rhamnose in the cytosol_0. dTDP-6-deoxy-L-mannose:NADP+ 4-oxidoreductase (EC 1.1.1.133), encoded by Mycoplasma_L_sp._NWS_MAG_00007__testmultiplegenomes.RAST.CDS.1245.
- dTDP-4-oxo-6-deoxy-D-glucose <-> dTDP-4-oxo-L-rhamnose in the cytosol_0. dTDP-4-dehydro-6-deoxy-D-glucose 3,5-epimerase (EC 5.1.3.13), encoded by Mycoplasma_L_sp._NWS_MAG_00007__testmultiplegenomes.RAST.CDS.1355 or Mycoplasma_L_sp._NWS_MAG_00007__testmultiplegenomes.RAST.CDS.1354.
- TTP + Glucose-1-phosphate -> PPi + dTDPglucose in the cytosol_0. dTTP:alpha-D-glucose-1-phosphate thymidylyltransferase (EC 2.7.7.24), encoded by unknown gene.
- dTDPglucose -> dTDP-4-oxo-6-deoxy-D-glucose + H2O in the cytosol_0. dTDPglucose 4,6-hydro-lyase (EC 4.2.1.46), encoded by unknown gene.

Genes: Mycoplasma_L_sp._NWS_MAG_00007__testmultiplegenomes.RAST.CDS.1355, Mycoplasma_L_sp._NWS_MAG_00007__testmultiplegenomes.RAST.CDS.1354, Mycoplasma_L_sp._NWS_MAG_00007__testmultiplegenomes.RAST.CDS.1245

Subsystem: Streptomycin biosynthesis